One subsystem of HOT1A3_Union_gapfill_model_SEED_model (wosnat/HOT1A3-model), a genome-scale metabolic model of an organism or community that the file does not name: 4 reactions and 3 genes.
The model file names no subsystems; reactions are grouped by the subsystem or pathway that their identifiers have in BiGG, VMH, KEGG or MetaCyc, so a group may be only a fragment of its pathway.

1. rxn07312, EC 2.1.1.41
   S-Adenosyl-L-methionine + Cycloartenol <=> S-Adenosyl-homocysteine + H+ + 24-Methylenecycloartanol  (cytosol_0)
   Genes: ACZ81_RS02825

2. S-Adenosyl-L-methionine:zymosterol C-methyltransferase, EC 2.1.1.41
   S-Adenosyl-L-methionine + Zymosterol <=> S-Adenosyl-homocysteine + H+ + Fecosterol  (cytosol_0)
   Genes: ACZ81_RS02825

3. Farnesyl-diphosphate:farnesyl-diphosphate farnesyltransferase, EC 2.5.1.-, 2.5.1.103, 2.5.1.21
   2 Farnesyldiphosphate => PPi + H+ + Presqualene diphosphate  (cytosol_0)
   Genes: ACZ81_RS04850

4. cholesterol ester acylhydrolase, EC 3.1.1.13
   H2O + Cholesterol ester <=> Carboxylic acid + H+ + Cholesterol  (cytosol_0)
   Genes: ACZ81_RS12525

Genes: ACZ81_RS02825, ACZ81_RS04850, ACZ81_RS12525

Subsystem: Steroid biosynthesis